A KEGG organism pathway
Organism: Vibrio sp. sp1 (Prokaryotes > Bacteria > other Gammaproteobacteria > Vibrio)
Projected from a reference pathway through KEGG orthologs, so not all of it need apply to this organism.

Genes:
H9L11_21605: phospholipase

Name of this pathway: Ether lipid metabolism - Vibrio sp. sp1
KEGG pathway vip00565
Class: Metabolism > Lipid metabolism
